Cardiolipin Biosynthesis CL(18:0/18:2(9Z,12Z)/22:5(7Z,10Z,13Z,16Z,19Z)/18:2(9Z,12Z)) (SMP0069693, PW070707)

Organism: Mus musculus
Category: Metabolic

Description
Cardiolipin (CL) is an important component of the inner mitochondrial membrane where it constitutes about 20% of the total lipid composition. It is essential for the optimal function of numerous enzymes that are involved in mitochondrial energy metabolism (Wikipedia). Cardiolipin biosynthesis occurs mainly in the mitochondria, but there also exists an alternative synthesis route for CDP-diacylglycerol that takes place in the endoplasmic reticulum. This second route may supplement this pathway. All membrane-localized enzymes are coloured dark green in the image. First, dihydroxyacetone phosphate (or glycerone phosphate) from glycolysis is used by the cytosolic enzyme glycerol-3-phosphate dehydrogenase [NAD(+)] to synthesize sn-glycerol 3-phosphate. Second, the mitochondrial outer membrane enzyme glycerol-3-phosphate acyltransferase esterifies an acyl-group to the sn-1 position of sn-glycerol 3-phosphate to form 1-acyl-sn-glycerol 3-phosphate (lysophosphatidic acid or LPA). Third, the enzyme 1-acyl-sn-glycerol-3-phosphate acyltransferase converts LPA into phosphatidic acid (PA or 1,2-diacyl-sn-glycerol 3-phosphate) by esterifying an acyl-group to the sn-2 position of the glycerol backbone. PA is then transferred to the inner mitochondrial membrane to continue cardiolipin synthesis. Fourth, magnesium-dependent phosphatidate cytidylyltransferase catalyzes the conversion of PA into CDP-diacylglycerol. Fifth, CDP-diacylglycerol--glycerol-3-phosphate 3-phosphatidyltransferase synthesizes phosphatidylglycerophosphate (PGP). Sixth, phosphatidylglycerophosphatase and protein-tyrosine phosphatase dephosphorylates PGP to form phosphatidylglycerol (PG). Last, cardiolipin synthase catalyzes the synthesis of cardiolipin by transferring a phosphatidyl group from a second CDP-diacylglycerol to PG. It requires a divalent metal cation cofactor.

Steps
1. NADH + Dihydroxyacetone phosphate + Hydrogen Ion => NAD + Glycerol 3-phosphate; catalysed by Glycerol-3-phosphate dehydrogenase [NAD(+)], cytoplasmic (Gpd1)
2. Stearoyl-CoA + Glycerol 3-phosphate => Coenzyme A + LPA(18:0/0:0); catalysed by Glycerol-3-phosphate acyltransferase 1, mitochondrial (Gpam)
3. Linoleoyl-CoA + LPA(18:0/0:0) => Coenzyme A + PA(18:0/18:2(9Z,12Z)); catalysed by 1-acyl-sn-glycerol-3-phosphate acyltransferase epsilon (Agpat5)
4. Transport: PA(18:0/18:2(9Z,12Z)) [Mitochondrial Outer Membrane] => PA(18:0/18:2(9Z,12Z)) [Mitochondrial Inner Membrane]
5. Cytidine triphosphate + PA(18:0/18:2(9Z,12Z)) => CDP-DG(18:0/18:2(9Z,12Z)) + Pyrophosphate; catalysed by Phosphatidate cytidylyltransferase 2 (Cds2); EC 2.7.7.41
6. CDP-DG(18:0/18:2(9Z,12Z)) + Glycerol 3-phosphate => Cytidine monophosphate + PGP(18:0/18:2(9Z,12Z)); catalysed by CDP-diacylglycerol--glycerol-3-phosphate 3-phosphatidyltransferase, mitochondrial (Pgs1); EC 2.7.8.5
7. Water + PGP(18:0/18:2(9Z,12Z)) => PG(18:0/18:2(9Z,12Z)) + Phosphate; catalysed by Phosphatidylglycerophosphatase and protein-tyrosine phosphatase 1 (Ptpmt1)
8. PG(18:0/18:2(9Z,12Z)) + CDP-DG(22:5(7Z,10Z,13Z,16Z,19Z)/18:2(9Z,12Z)) => Cytidine monophosphate + CL(18:0/18:2(9Z,12Z)/22:5(7Z,10Z,13Z,16Z,19Z)/18:2(9Z,12Z)); catalysed by Cardiolipin synthase (CMP-forming) (Crls1)

Linked pathways
Glycolysis via Dihydroxyacetone phosphate

Proteins
Glycerol-3-phosphate acyltransferase 1, mitochondrial (Gpam, Q61586); Phosphatidylglycerophosphatase and protein-tyrosine phosphatase 1 (Ptpmt1, Q66GT5); CDP-diacylglycerol--glycerol-3-phosphate 3-phosphatidyltransferase, mitochondrial (Pgs1, Q8BHF7); Phosphatidate cytidylyltransferase 2 (Cds2, Q99L43); 1-acyl-sn-glycerol-3-phosphate acyltransferase epsilon (Agpat5, Q9D1E8); Cardiolipin synthase (CMP-forming) (Crls1, Q80ZM8); Glycerol-3-phosphate dehydrogenase [NAD(+)], cytoplasmic (Gpd1, P13707)

Metabolites
CDP-DG(18:0/18:2(9Z,12Z)); CDP-DG(22:5(7Z,10Z,13Z,16Z,19Z)/18:2(9Z,12Z)); CL(18:0/18:2(9Z,12Z)/22:5(7Z,10Z,13Z,16Z,19Z)/18:2(9Z,12Z)); Coenzyme A; Cytidine monophosphate; Cytidine triphosphate; Dihydroxyacetone phosphate; Glycerol 3-phosphate; Hydrogen Ion; LPA(18:0/0:0); Linoleoyl-CoA; NAD; NADH; PA(18:0/18:2(9Z,12Z)); PG(18:0/18:2(9Z,12Z)); PGP(18:0/18:2(9Z,12Z)); Phosphate; Pyrophosphate; Stearoyl-CoA; Water